One subsystem of Lactobacillus plantarum subsp. plantarum strain CGMCC 1.557 (Tjmoutinho/Lactobacillus), a genome-scale metabolic model of Lactiplantibacillus plantarum subsp. plantarum: 3 reactions and 2 genes.
The model file names no subsystems; reactions are grouped by the subsystem or pathway that their identifiers have in BiGG, VMH, KEGG or MetaCyc, so a group may be only a fragment of its pathway.

1. L-3-Aminobutyryl-CoA ammonia-lyase, EC 4.3.1.14
   L-3-Aminobutyryl-CoA <=> NH3 + H+ + Crotonyl-CoA  (cytosol)
   Genes: 337330_._9_._peg_._1928

2. 6-Amino-2-oxohexanoate cyclation
   2-Oxo-6-aminocaproate => H2O + H+ + delta1-Piperideine-2-carboxylate  (cytosol)

3. N2-(D-1-carboxylethyl)-L-lysine:NADP+ oxidoreductase (L-lysine-forming), EC 1.5.1.16
   H2O + NADP + Lysopine <=> NADPH + Pyruvate + L-Lysine + H+  (cytosol)
   Genes: 337330_._9_._peg_._31

Subsystem: Lysine degradation